One subsystem of AGORA2 Streptococcus mutans TCI 222, a genome-scale metabolic model of Streptococcus mutans TCI 222, version 2.01: 11 reactions and 5 genes.

1. UDP-apiose:apigenin 7-O-beta-D-glucoside 2-O-beta-D-apiofuranosyltransferase
   Apigenin 7-O-beta-D-glucoside + UDP-apiose <-> Apigenin 7-O-[beta-D-apiosyl-(1->2)-beta-D-glucoside] + proton + UDP  (cytosol)
   Genes: KA9_RS0101275

2. Digalacturonate hydrolase
   Digalacturonate + Water <-> 2 D-Galacturonate  (cytosol)
   Genes: KA9_RS0103915

3. Inulin degradation by beta-2->1-fructanase
   29 Water + Chicory inulin -> 29 D-Fructose + D-glucose  (cytosol)

4. Beta-2-1 fructan degradation, extracellular, EC 3.2.1.65
   2 Water + Kestose (2 fru, 1 glc inulin-type fructo-oligosaccharide) -> 2 D-Fructose + D-glucose  (extracellular space)

5. Beta-2-1 fructan degradation, extracellular, EC 3.2.1.65
   4 Water + Kestopentaose (4 fru, 1 glc inulin-type fructo-oligosaccharide) -> 4 D-Fructose + D-glucose  (extracellular space)

6. Beta-2-1 fructan degradation, extracellular, EC 3.2.1.65
   3 Water + Kestotetraose (3 fru, 1 glc inulin-type fructo-oligosaccharide) -> 3 D-Fructose + D-glucose  (extracellular space)

7. a-galactosidase (stachyose), EC 3.2.1.22
   Water + Stachyose <-> D-Galactose + Raffinose  (cytosol)
   Genes: WP_002267859.1 or KA9_RS0103885

8. Raffinose galactohydrolase, EC 3.2.1.22
   Water + Raffinose -> D-Galactose + Sucrose  (cytosol)
   Genes: WP_002267859.1 or KA9_RS0103885

9. sucrose hydrolyzing enzyme, EC 3.2.1.26
   Water + Sucrose -> D-Fructose + D-glucose  (cytosol)

10. raffinose hydrolyzing enzyme, EC 3.2.1.26
   Water + Raffinose -> D-Fructose + Melibiose  (cytosol)
   Genes: KA9_RS0100340

11. a-galactosidase (melibiose), EC 3.2.1.22
   Water + Melibiose -> D-Galactose + D-glucose  (cytosol)
   Genes: KA9_RS0103885 or WP_002267859.1

Subsystem: Plant polysaccharide degradation